Generated by homology with MetaCyc database (JunGeng/Microbiota-D3): mixed acid fermentation
Organism: Oribacterium sinus F0268
4 reactions and 4 genes.

1. fumarase;fumarate hydratase;fumarase C;fumarase A;fumarase B, EC 4.2.1.2
   (S)-malate <=> fumarate + H2O  (system)
   Genes: WP_040648817.1
   Rhea 12463; KEGG R01082

2. pyruvate formate-lyase;pyruvate formate lyase, EC 2.3.1.54
   acetyl-CoA + formate <=> CoA + pyruvate  (system)
   Genes: WP_040648453.1
   Rhea 11847; KEGG R00212

3. phosphate acetyltransferase;phosphotransacetylase, EC 2.3.1.8
   acetyl-CoA + phosphate <=> acetyl phosphate + CoA  (system)
   Genes: WP_040648504.1
   Rhea 19524; KEGG R00230

4. pyruvate kinase, EC 2.7.1.40
   ADP + phosphoenolpyruvate + H+ => ATP + pyruvate  (system)
   Genes: WP_007156479.1
   Rhea 18157; KEGG R00200

Genes: WP_040648817.1, WP_040648453.1, WP_040648504.1, WP_007156479.1